One subsystem of 1232659.5 (emmamglass/PATHGENN), a genome-scale metabolic model of Haemophilus influenzae 2019: 10 reactions and 10 genes.
The model file names no subsystems; reactions are grouped by the subsystem or pathway that their identifiers have in BiGG, VMH, KEGG or MetaCyc, so a group may be only a fragment of its pathway.
Gene identifiers with a prefix, such as hif:HIBPF_19190, appear to be sequence matches in KEGG and can belong to other species.

1. Hydroxymethylpyrimidine Kinase (Phosphorylating), EC 2.7.1.49
   Toxopyrimidine + ATP <=> ADP + H+ + 4-Amino-5-phosphomethyl-2-methylpyrimidine  (cytosol)
   Genes: hif:HIBPF_19190

2. Hydroxymethylpyrimidine Phosphokinase, EC 2.7.4.7
   4-Amino-5-phosphomethyl-2-methylpyrimidine + ATP <=> 4-Amino-2-methyl-5-diphosphomethylpyrimidine + ADP  (cytosol)
   Genes: hif:HIBPF_19190

3. Tmp-Ppase, EC 2.5.1.3
   H+ + 4-Methyl-5--2-phosphoethyl-thiazole + 4-Amino-2-methyl-5-diphosphomethylpyrimidine <=> PPi + Thiamine phosphate  (cytosol)
   Genes: hia:H733_0312

4. Rxnqt-4191.D, EC 3.1.3.-, 3.1.3.100, 3.1.3.2
   Thiamine phosphate + H2O => Thiamin + Phosphate + H+  (cytosol)
   Genes: hif:HIBPF_04720 or psuu:Psuf_007680 or llm:llmg_1854

5. Thiamin Diphosphate Phosphohydrolase, EC 3.6.1.15
   H2O + TPP <=> Phosphate + H+ + Thiamine phosphate  (cytosol)
   Genes: hif:HIBPF_04720 or psuu:Psuf_007680

6. ATP:thiamine phosphotransferase, EC 2.7.1.89
   ADP + Thiamine phosphate => ATP + Thiamin  (cytosol)
   Genes: mthd:A3224_15630

7. ATP:thiamin-phosphate phosphotransferase, EC 2.7.4.16
   ATP + Thiamine phosphate => ADP + TPP  (cytosol)
   Genes: hik:HifGL_001078

8. 1-Deoxy-D-Xylulose-5-Phosphate Synthase, EC 2.2.1.7
   Pyruvate + H+ + Glyceraldehyde3-phosphate => CO2 + 1-deoxy-D-xylulose5-phosphate  (cytosol)
   Genes: hip:CGSHiEE_04795

9. Hydroxyethylthiazole Kinase, EC 2.7.1.50
   4-Methyl-5--2-hydroxyethyl-thiazole + ATP <=> 4-Methyl-5--2-phosphoethyl-thiazole + ADP + H+  (cytosol)
   Genes: hiz:R2866_0158

10. Thiamin Hydrolase, EC 3.5.99.2
   Toxopyrimidine + 4-Methyl-5--2-hydroxyethyl-thiazole => H2O + Thiamin  (cytosol)
   Genes: hia:H733_0251

Genes: hif:HIBPF_04720, psuu:Psuf_007680, llm:llmg_1854, mthd:A3224_15630, hif:HIBPF_19190, hip:CGSHiEE_04795, hiz:R2866_0158, hia:H733_0312, hia:H733_0251, hik:HifGL_001078

Subsystem: Thiamine metabolism